Cell Envelope Biosynthesis, Cellulose Metabolism in an organism or community that the file does not name
Subsystem of SRR9275516.asm1 (Gibbons-Lab/2021_microbiome_course_data), a genome-scale metabolic model of an organism or community that the file does not name. It holds 3 reactions and 1 gene.
The model file names no subsystems; reactions are grouped by the subsystem or pathway that their identifiers have in BiGG, VMH, KEGG or MetaCyc, so a group may be only a fragment of its pathway.

reaction | equation | compartment | EC | gene rule | PMID
Cellulose synthase  UDP forming | H2O [cytosol] + 4 UDPglucose [cytosol] → Cellulose (n=4 repeating units) [periplasm] + 4 H+ [cytosol] + 4 UDP [cytosol] | several | - | - | -
Endo 1 4 D glucanase cellolose | Cellulose (n=4 repeating units) + H2O → 2 Cellobiose | periplasm | - | - | -
Beta glucosidase  periplasmic | Cellobiose + H2O → 2 D-Glucose | periplasm | - | k141_11_13 | -